Sphingoglycolipid metabolism in Saccharomyces cerevisiae S288C (part 1 of 2)
Subsystem of The Consensus Genome-Scale Metabolic Model of Yeast (cumbof/muODE), a genome-scale metabolic model of Saccharomyces cerevisiae S288C. It holds 170 reactions and 6 genes.

1. IPC synthase (PI (1-16:0, 2-16:1) ceramide-1 (C24)) (r_3428), EC 2.-.-.-
   ceramide-1 (C24) [Golgi] + 1-phosphatidyl-1D-myo-inositol (1-16:0, 2-16:1) [Golgi membrane] -> inositol-P-ceramide A (C24) [Golgi] + diglyceride (1-16:0, 2-16:1) [Golgi membrane]
   Genes: KEI1 [YDR367W] and AUR1 [YKL004W]
   Evidence: PMID 18296751, 9092515

2. MIPC synthase (r_0747), EC 2.-.-.-, 2.4.-.-
   GDP-alpha-D-mannose + inositol-P-ceramide A (C24) -> GDP + H+ + mannosylinositol phosphorylceramide A (C24)  (Golgi)
   Genes: (CSG2 [YBR036C] and CSH1 [YBR161W]) or (CSG2 [YBR036C] and SUR1 [YPL057C])
   Evidence: PMID 12954640, 18296751
   Note: model.S(604,597) curated (PR #222)

3. inositolphosphotransferase (PI (1-16:0, 2-16:1) MIPC-A (C24)) (r_3348), EC 2.-.-.-
   mannosylinositol phosphorylceramide A (C24) [Golgi] + 1-phosphatidyl-1D-myo-inositol (1-16:0, 2-16:1) [Golgi membrane] -> inositol phosphomannosylinositol phosphoceramide A (C24) [Golgi] + diglyceride (1-16:0, 2-16:1) [Golgi membrane]
   Genes: IPT1 [YDR072C]
   Evidence: PMID 18296751, 9368028

4. inositolphosphotransferase (PI (1-16:1, 2-16:1) MIPC-A (C24)) (r_3349), EC 2.-.-.-
   mannosylinositol phosphorylceramide A (C24) [Golgi] + 1-phosphatidyl-1D-myo-inositol (1-16:1, 2-16:1) [Golgi membrane] -> inositol phosphomannosylinositol phosphoceramide A (C24) [Golgi] + diglyceride (1-16:1, 2-16:1) [Golgi membrane]
   Genes: IPT1 [YDR072C]
   Evidence: PMID 18296751, 9368028

5. inositolphosphotransferase (PI (1-18:0, 2-16:1) MIPC-A (C24)) (r_3350), EC 2.-.-.-
   mannosylinositol phosphorylceramide A (C24) [Golgi] + 1-phosphatidyl-1D-myo-inositol (1-18:0, 2-16:1) [Golgi membrane] -> inositol phosphomannosylinositol phosphoceramide A (C24) [Golgi] + diglyceride (1-18:0, 2-16:1) [Golgi membrane]
   Genes: IPT1 [YDR072C]
   Evidence: PMID 18296751, 9368028

6. inositolphosphotransferase (PI (1-18:1, 2-16:1) MIPC-A (C24)) (r_3351), EC 2.-.-.-
   mannosylinositol phosphorylceramide A (C24) [Golgi] + 1-phosphatidyl-1D-myo-inositol (1-18:1, 2-16:1) [Golgi membrane] -> inositol phosphomannosylinositol phosphoceramide A (C24) [Golgi] + diglyceride (1-18:1, 2-16:1) [Golgi membrane]
   Genes: IPT1 [YDR072C]
   Evidence: PMID 18296751, 9368028

7. inositolphosphotransferase (PI (1-16:0, 2-18:1) MIPC-A (C24)) (r_3352), EC 2.-.-.-
   mannosylinositol phosphorylceramide A (C24) [Golgi] + 1-phosphatidyl-1D-myo-inositol (1-16:0, 2-18:1) [Golgi membrane] -> inositol phosphomannosylinositol phosphoceramide A (C24) [Golgi] + diglyceride (1-16:0, 2-18:1) [Golgi membrane]
   Genes: IPT1 [YDR072C]
   Evidence: PMID 18296751, 9368028

8. inositolphosphotransferase (PI (1-16:1, 2-18:1) MIPC-A (C24)) (r_3353), EC 2.-.-.-
   mannosylinositol phosphorylceramide A (C24) [Golgi] + 1-phosphatidyl-1D-myo-inositol (1-16:1, 2-18:1) [Golgi membrane] -> inositol phosphomannosylinositol phosphoceramide A (C24) [Golgi] + diglyceride (1-16:1, 2-18:1) [Golgi membrane]
   Genes: IPT1 [YDR072C]
   Evidence: PMID 18296751, 9368028

9. inositolphosphotransferase (PI (1-18:0, 2-18:1) MIPC-A (C24)) (r_3354), EC 2.-.-.-
   mannosylinositol phosphorylceramide A (C24) [Golgi] + 1-phosphatidyl-1D-myo-inositol (1-18:0, 2-18:1) [Golgi membrane] -> inositol phosphomannosylinositol phosphoceramide A (C24) [Golgi] + diglyceride (1-18:0, 2-18:1) [Golgi membrane]
   Genes: IPT1 [YDR072C]
   Evidence: PMID 18296751, 9368028

10. inositolphosphotransferase (PI (1-18:1, 2-18:1) MIPC-A (C24)) (r_3355), EC 2.-.-.-
   mannosylinositol phosphorylceramide A (C24) [Golgi] + 1-phosphatidyl-1D-myo-inositol (1-18:1, 2-18:1) [Golgi membrane] -> inositol phosphomannosylinositol phosphoceramide A (C24) [Golgi] + diglyceride (1-18:1, 2-18:1) [Golgi membrane]
   Genes: IPT1 [YDR072C]
   Evidence: PMID 18296751, 9368028

11. IPC synthase (PI (1-16:1, 2-16:1) ceramide-1 (C24)) (r_3429), EC 2.-.-.-
   ceramide-1 (C24) [Golgi] + 1-phosphatidyl-1D-myo-inositol (1-16:1, 2-16:1) [Golgi membrane] -> inositol-P-ceramide A (C24) [Golgi] + diglyceride (1-16:1, 2-16:1) [Golgi membrane]
   Genes: KEI1 [YDR367W] and AUR1 [YKL004W]
   Evidence: PMID 18296751, 9092515

12. IPC synthase (PI (1-18:0, 2-16:1) ceramide-1 (C24)) (r_3430), EC 2.-.-.-
   ceramide-1 (C24) [Golgi] + 1-phosphatidyl-1D-myo-inositol (1-18:0, 2-16:1) [Golgi membrane] -> inositol-P-ceramide A (C24) [Golgi] + diglyceride (1-18:0, 2-16:1) [Golgi membrane]
   Genes: KEI1 [YDR367W] and AUR1 [YKL004W]
   Evidence: PMID 18296751, 9092515

13. IPC synthase (PI (1-18:1, 2-16:1) ceramide-1 (C24)) (r_3431), EC 2.-.-.-
   ceramide-1 (C24) [Golgi] + 1-phosphatidyl-1D-myo-inositol (1-18:1, 2-16:1) [Golgi membrane] -> inositol-P-ceramide A (C24) [Golgi] + diglyceride (1-18:1, 2-16:1) [Golgi membrane]
   Genes: KEI1 [YDR367W] and AUR1 [YKL004W]
   Evidence: PMID 18296751, 9092515

14. IPC synthase (PI (1-16:0, 2-18:1) ceramide-1 (C24)) (r_3432), EC 2.-.-.-
   ceramide-1 (C24) [Golgi] + 1-phosphatidyl-1D-myo-inositol (1-16:0, 2-18:1) [Golgi membrane] -> inositol-P-ceramide A (C24) [Golgi] + diglyceride (1-16:0, 2-18:1) [Golgi membrane]
   Genes: KEI1 [YDR367W] and AUR1 [YKL004W]
   Evidence: PMID 18296751, 9092515

15. IPC synthase (PI (1-16:1, 2-18:1) ceramide-1 (C24)) (r_3433), EC 2.-.-.-
   ceramide-1 (C24) [Golgi] + 1-phosphatidyl-1D-myo-inositol (1-16:1, 2-18:1) [Golgi membrane] -> inositol-P-ceramide A (C24) [Golgi] + diglyceride (1-16:1, 2-18:1) [Golgi membrane]
   Genes: KEI1 [YDR367W] and AUR1 [YKL004W]
   Evidence: PMID 18296751, 9092515

16. IPC synthase (PI (1-18:0, 2-18:1) ceramide-1 (C24)) (r_3434), EC 2.-.-.-
   ceramide-1 (C24) [Golgi] + 1-phosphatidyl-1D-myo-inositol (1-18:0, 2-18:1) [Golgi membrane] -> inositol-P-ceramide A (C24) [Golgi] + diglyceride (1-18:0, 2-18:1) [Golgi membrane]
   Genes: KEI1 [YDR367W] and AUR1 [YKL004W]
   Evidence: PMID 18296751, 9092515

17. IPC synthase (PI (1-18:1, 2-18:1) ceramide-1 (C24)) (r_3435), EC 2.-.-.-
   ceramide-1 (C24) [Golgi] + 1-phosphatidyl-1D-myo-inositol (1-18:1, 2-18:1) [Golgi membrane] -> inositol-P-ceramide A (C24) [Golgi] + diglyceride (1-18:1, 2-18:1) [Golgi membrane]
   Genes: KEI1 [YDR367W] and AUR1 [YKL004W]
   Evidence: PMID 18296751, 9092515

18. IPC synthase (PI (1-16:0, 2-16:1) ceramide-1 (C26)) (r_3436), EC 2.-.-.-
   ceramide-1 (C26) [Golgi] + 1-phosphatidyl-1D-myo-inositol (1-16:0, 2-16:1) [Golgi membrane] -> inositol-P-ceramide A (C26) [Golgi] + diglyceride (1-16:0, 2-16:1) [Golgi membrane]
   Genes: KEI1 [YDR367W] and AUR1 [YKL004W]
   Evidence: PMID 18296751, 9092515

19. MIPC synthase (r_0748), EC 2.-.-.-, 2.4.-.-
   GDP-alpha-D-mannose + inositol-P-ceramide A (C26) -> GDP + H+ + mannosylinositol phosphorylceramide A (C26)  (Golgi)
   Genes: (CSG2 [YBR036C] and CSH1 [YBR161W]) or (CSG2 [YBR036C] and SUR1 [YPL057C])
   Evidence: PMID 12954640, 18296751
   Note: model.S(604,598) curated (PR #222)

20. inositolphosphotransferase (PI (1-16:0, 2-16:1) MIPC-A (C26)) (r_3356), EC 2.-.-.-
   mannosylinositol phosphorylceramide A (C26) [Golgi] + 1-phosphatidyl-1D-myo-inositol (1-16:0, 2-16:1) [Golgi membrane] -> inositol phosphomannosylinositol phosphoceramide A (C26) [Golgi] + diglyceride (1-16:0, 2-16:1) [Golgi membrane]
   Genes: IPT1 [YDR072C]
   Evidence: PMID 18296751, 9368028

21. inositolphosphotransferase (PI (1-16:1, 2-16:1) MIPC-A (C26)) (r_3357), EC 2.-.-.-
   mannosylinositol phosphorylceramide A (C26) [Golgi] + 1-phosphatidyl-1D-myo-inositol (1-16:1, 2-16:1) [Golgi membrane] -> inositol phosphomannosylinositol phosphoceramide A (C26) [Golgi] + diglyceride (1-16:1, 2-16:1) [Golgi membrane]
   Genes: IPT1 [YDR072C]
   Evidence: PMID 18296751, 9368028

22. inositolphosphotransferase (PI (1-18:0, 2-16:1) MIPC-A (C26)) (r_3358), EC 2.-.-.-
   mannosylinositol phosphorylceramide A (C26) [Golgi] + 1-phosphatidyl-1D-myo-inositol (1-18:0, 2-16:1) [Golgi membrane] -> inositol phosphomannosylinositol phosphoceramide A (C26) [Golgi] + diglyceride (1-18:0, 2-16:1) [Golgi membrane]
   Genes: IPT1 [YDR072C]
   Evidence: PMID 18296751, 9368028

23. inositolphosphotransferase (PI (1-18:1, 2-16:1) MIPC-A (C26)) (r_3359), EC 2.-.-.-
   mannosylinositol phosphorylceramide A (C26) [Golgi] + 1-phosphatidyl-1D-myo-inositol (1-18:1, 2-16:1) [Golgi membrane] -> inositol phosphomannosylinositol phosphoceramide A (C26) [Golgi] + diglyceride (1-18:1, 2-16:1) [Golgi membrane]
   Genes: IPT1 [YDR072C]
   Evidence: PMID 18296751, 9368028

24. inositolphosphotransferase (PI (1-16:0, 2-18:1) MIPC-A (C26)) (r_3360), EC 2.-.-.-
   mannosylinositol phosphorylceramide A (C26) [Golgi] + 1-phosphatidyl-1D-myo-inositol (1-16:0, 2-18:1) [Golgi membrane] -> inositol phosphomannosylinositol phosphoceramide A (C26) [Golgi] + diglyceride (1-16:0, 2-18:1) [Golgi membrane]
   Genes: IPT1 [YDR072C]
   Evidence: PMID 18296751, 9368028

25. inositolphosphotransferase (PI (1-16:1, 2-18:1) MIPC-A (C26)) (r_3361), EC 2.-.-.-
   mannosylinositol phosphorylceramide A (C26) [Golgi] + 1-phosphatidyl-1D-myo-inositol (1-16:1, 2-18:1) [Golgi membrane] -> inositol phosphomannosylinositol phosphoceramide A (C26) [Golgi] + diglyceride (1-16:1, 2-18:1) [Golgi membrane]
   Genes: IPT1 [YDR072C]
   Evidence: PMID 18296751, 9368028

26. inositolphosphotransferase (PI (1-18:0, 2-18:1) MIPC-A (C26)) (r_3362), EC 2.-.-.-
   mannosylinositol phosphorylceramide A (C26) [Golgi] + 1-phosphatidyl-1D-myo-inositol (1-18:0, 2-18:1) [Golgi membrane] -> inositol phosphomannosylinositol phosphoceramide A (C26) [Golgi] + diglyceride (1-18:0, 2-18:1) [Golgi membrane]
   Genes: IPT1 [YDR072C]
   Evidence: PMID 18296751, 9368028

27. inositolphosphotransferase (PI (1-18:1, 2-18:1) MIPC-A (C26)) (r_3363), EC 2.-.-.-
   mannosylinositol phosphorylceramide A (C26) [Golgi] + 1-phosphatidyl-1D-myo-inositol (1-18:1, 2-18:1) [Golgi membrane] -> inositol phosphomannosylinositol phosphoceramide A (C26) [Golgi] + diglyceride (1-18:1, 2-18:1) [Golgi membrane]
   Genes: IPT1 [YDR072C]
   Evidence: PMID 18296751, 9368028

28. IPC synthase (PI (1-16:1, 2-16:1) ceramide-1 (C26)) (r_3437), EC 2.-.-.-
   ceramide-1 (C26) [Golgi] + 1-phosphatidyl-1D-myo-inositol (1-16:1, 2-16:1) [Golgi membrane] -> inositol-P-ceramide A (C26) [Golgi] + diglyceride (1-16:1, 2-16:1) [Golgi membrane]
   Genes: KEI1 [YDR367W] and AUR1 [YKL004W]
   Evidence: PMID 18296751, 9092515

29. IPC synthase (PI (1-18:0, 2-16:1) ceramide-1 (C26)) (r_3438), EC 2.-.-.-
   ceramide-1 (C26) [Golgi] + 1-phosphatidyl-1D-myo-inositol (1-18:0, 2-16:1) [Golgi membrane] -> inositol-P-ceramide A (C26) [Golgi] + diglyceride (1-18:0, 2-16:1) [Golgi membrane]
   Genes: KEI1 [YDR367W] and AUR1 [YKL004W]
   Evidence: PMID 18296751, 9092515

30. IPC synthase (PI (1-18:1, 2-16:1) ceramide-1 (C26)) (r_3439), EC 2.-.-.-
   ceramide-1 (C26) [Golgi] + 1-phosphatidyl-1D-myo-inositol (1-18:1, 2-16:1) [Golgi membrane] -> inositol-P-ceramide A (C26) [Golgi] + diglyceride (1-18:1, 2-16:1) [Golgi membrane]
   Genes: KEI1 [YDR367W] and AUR1 [YKL004W]
   Evidence: PMID 18296751, 9092515

31. IPC synthase (PI (1-16:0, 2-18:1) ceramide-1 (C26)) (r_3440), EC 2.-.-.-
   ceramide-1 (C26) [Golgi] + 1-phosphatidyl-1D-myo-inositol (1-16:0, 2-18:1) [Golgi membrane] -> inositol-P-ceramide A (C26) [Golgi] + diglyceride (1-16:0, 2-18:1) [Golgi membrane]
   Genes: KEI1 [YDR367W] and AUR1 [YKL004W]
   Evidence: PMID 18296751, 9092515

32. IPC synthase (PI (1-16:1, 2-18:1) ceramide-1 (C26)) (r_3441), EC 2.-.-.-
   ceramide-1 (C26) [Golgi] + 1-phosphatidyl-1D-myo-inositol (1-16:1, 2-18:1) [Golgi membrane] -> inositol-P-ceramide A (C26) [Golgi] + diglyceride (1-16:1, 2-18:1) [Golgi membrane]
   Genes: KEI1 [YDR367W] and AUR1 [YKL004W]
   Evidence: PMID 18296751, 9092515

33. IPC synthase (PI (1-18:0, 2-18:1) ceramide-1 (C26)) (r_3442), EC 2.-.-.-
   ceramide-1 (C26) [Golgi] + 1-phosphatidyl-1D-myo-inositol (1-18:0, 2-18:1) [Golgi membrane] -> inositol-P-ceramide A (C26) [Golgi] + diglyceride (1-18:0, 2-18:1) [Golgi membrane]
   Genes: KEI1 [YDR367W] and AUR1 [YKL004W]
   Evidence: PMID 18296751, 9092515

34. IPC synthase (PI (1-18:1, 2-18:1) ceramide-1 (C26)) (r_3443), EC 2.-.-.-
   ceramide-1 (C26) [Golgi] + 1-phosphatidyl-1D-myo-inositol (1-18:1, 2-18:1) [Golgi membrane] -> inositol-P-ceramide A (C26) [Golgi] + diglyceride (1-18:1, 2-18:1) [Golgi membrane]
   Genes: KEI1 [YDR367W] and AUR1 [YKL004W]
   Evidence: PMID 18296751, 9092515

35. IPC synthase (PI (1-16:0, 2-16:1) ceramide-2' (C24)) (r_3444), EC 2.-.-.-
   ceramide-2' (C24) [Golgi] + 1-phosphatidyl-1D-myo-inositol (1-16:0, 2-16:1) [Golgi membrane] -> inositol-P-ceramide B' (C24) [Golgi] + diglyceride (1-16:0, 2-16:1) [Golgi membrane]
   Genes: KEI1 [YDR367W] and AUR1 [YKL004W]
   Evidence: PMID 18296751, 9092515

36. MIPC synthase (r_0749), EC 2.-.-.-, 2.4.-.-
   GDP-alpha-D-mannose + inositol-P-ceramide B' (C24) -> GDP + H+ + mannosylinositol phosphorylceramide B' (C24)  (Golgi)
   Genes: (CSG2 [YBR036C] and CSH1 [YBR161W]) or (CSG2 [YBR036C] and SUR1 [YPL057C])
   Evidence: PMID 12954640, 18296751
   Note: model.S(604,599) curated (PR #222)

37. inositolphosphotransferase (PI (1-16:0, 2-16:1) MIPC-B' (C24)) (r_3364), EC 2.-.-.-
   mannosylinositol phosphorylceramide B' (C24) [Golgi] + 1-phosphatidyl-1D-myo-inositol (1-16:0, 2-16:1) [Golgi membrane] -> inositol phosphomannosylinositol phosphoceramide B' (C24) [Golgi] + diglyceride (1-16:0, 2-16:1) [Golgi membrane]
   Genes: IPT1 [YDR072C]
   Evidence: PMID 18296751, 9368028

38. inositolphosphotransferase (PI (1-16:1, 2-16:1) MIPC-B' (C24)) (r_3365), EC 2.-.-.-
   mannosylinositol phosphorylceramide B' (C24) [Golgi] + 1-phosphatidyl-1D-myo-inositol (1-16:1, 2-16:1) [Golgi membrane] -> inositol phosphomannosylinositol phosphoceramide B' (C24) [Golgi] + diglyceride (1-16:1, 2-16:1) [Golgi membrane]
   Genes: IPT1 [YDR072C]
   Evidence: PMID 18296751, 9368028

39. inositolphosphotransferase (PI (1-18:0, 2-16:1) MIPC-B' (C24)) (r_3366), EC 2.-.-.-
   mannosylinositol phosphorylceramide B' (C24) [Golgi] + 1-phosphatidyl-1D-myo-inositol (1-18:0, 2-16:1) [Golgi membrane] -> inositol phosphomannosylinositol phosphoceramide B' (C24) [Golgi] + diglyceride (1-18:0, 2-16:1) [Golgi membrane]
   Genes: IPT1 [YDR072C]
   Evidence: PMID 18296751, 9368028

40. inositolphosphotransferase (PI (1-18:1, 2-16:1) MIPC-B' (C24)) (r_3367), EC 2.-.-.-
   mannosylinositol phosphorylceramide B' (C24) [Golgi] + 1-phosphatidyl-1D-myo-inositol (1-18:1, 2-16:1) [Golgi membrane] -> inositol phosphomannosylinositol phosphoceramide B' (C24) [Golgi] + diglyceride (1-18:1, 2-16:1) [Golgi membrane]
   Genes: IPT1 [YDR072C]
   Evidence: PMID 18296751, 9368028

41. inositolphosphotransferase (PI (1-16:0, 2-18:1) MIPC-B' (C24)) (r_3368), EC 2.-.-.-
   mannosylinositol phosphorylceramide B' (C24) [Golgi] + 1-phosphatidyl-1D-myo-inositol (1-16:0, 2-18:1) [Golgi membrane] -> inositol phosphomannosylinositol phosphoceramide B' (C24) [Golgi] + diglyceride (1-16:0, 2-18:1) [Golgi membrane]
   Genes: IPT1 [YDR072C]
   Evidence: PMID 18296751, 9368028

42. inositolphosphotransferase (PI (1-16:1, 2-18:1) MIPC-B' (C24)) (r_3369), EC 2.-.-.-
   mannosylinositol phosphorylceramide B' (C24) [Golgi] + 1-phosphatidyl-1D-myo-inositol (1-16:1, 2-18:1) [Golgi membrane] -> inositol phosphomannosylinositol phosphoceramide B' (C24) [Golgi] + diglyceride (1-16:1, 2-18:1) [Golgi membrane]
   Genes: IPT1 [YDR072C]
   Evidence: PMID 18296751, 9368028

43. inositolphosphotransferase (PI (1-18:0, 2-18:1) MIPC-B' (C24)) (r_3370), EC 2.-.-.-
   mannosylinositol phosphorylceramide B' (C24) [Golgi] + 1-phosphatidyl-1D-myo-inositol (1-18:0, 2-18:1) [Golgi membrane] -> inositol phosphomannosylinositol phosphoceramide B' (C24) [Golgi] + diglyceride (1-18:0, 2-18:1) [Golgi membrane]
   Genes: IPT1 [YDR072C]
   Evidence: PMID 18296751, 9368028

44. inositolphosphotransferase (PI (1-18:1, 2-18:1) MIPC-B' (C24)) (r_3371), EC 2.-.-.-
   mannosylinositol phosphorylceramide B' (C24) [Golgi] + 1-phosphatidyl-1D-myo-inositol (1-18:1, 2-18:1) [Golgi membrane] -> inositol phosphomannosylinositol phosphoceramide B' (C24) [Golgi] + diglyceride (1-18:1, 2-18:1) [Golgi membrane]
   Genes: IPT1 [YDR072C]
   Evidence: PMID 18296751, 9368028

45. IPC synthase (PI (1-16:1, 2-16:1) ceramide-2' (C24)) (r_3445), EC 2.-.-.-
   ceramide-2' (C24) [Golgi] + 1-phosphatidyl-1D-myo-inositol (1-16:1, 2-16:1) [Golgi membrane] -> inositol-P-ceramide B' (C24) [Golgi] + diglyceride (1-16:1, 2-16:1) [Golgi membrane]
   Genes: KEI1 [YDR367W] and AUR1 [YKL004W]
   Evidence: PMID 18296751, 9092515

46. IPC synthase (PI (1-18:0, 2-16:1) ceramide-2' (C24)) (r_3446), EC 2.-.-.-
   ceramide-2' (C24) [Golgi] + 1-phosphatidyl-1D-myo-inositol (1-18:0, 2-16:1) [Golgi membrane] -> inositol-P-ceramide B' (C24) [Golgi] + diglyceride (1-18:0, 2-16:1) [Golgi membrane]
   Genes: KEI1 [YDR367W] and AUR1 [YKL004W]
   Evidence: PMID 18296751, 9092515

47. IPC synthase (PI (1-18:1, 2-16:1) ceramide-2' (C24)) (r_3447), EC 2.-.-.-
   ceramide-2' (C24) [Golgi] + 1-phosphatidyl-1D-myo-inositol (1-18:1, 2-16:1) [Golgi membrane] -> inositol-P-ceramide B' (C24) [Golgi] + diglyceride (1-18:1, 2-16:1) [Golgi membrane]
   Genes: KEI1 [YDR367W] and AUR1 [YKL004W]
   Evidence: PMID 18296751, 9092515

48. IPC synthase (PI (1-16:0, 2-18:1) ceramide-2' (C24)) (r_3448), EC 2.-.-.-
   ceramide-2' (C24) [Golgi] + 1-phosphatidyl-1D-myo-inositol (1-16:0, 2-18:1) [Golgi membrane] -> inositol-P-ceramide B' (C24) [Golgi] + diglyceride (1-16:0, 2-18:1) [Golgi membrane]
   Genes: KEI1 [YDR367W] and AUR1 [YKL004W]
   Evidence: PMID 18296751, 9092515

49. IPC synthase (PI (1-16:1, 2-18:1) ceramide-2' (C24)) (r_3449), EC 2.-.-.-
   ceramide-2' (C24) [Golgi] + 1-phosphatidyl-1D-myo-inositol (1-16:1, 2-18:1) [Golgi membrane] -> inositol-P-ceramide B' (C24) [Golgi] + diglyceride (1-16:1, 2-18:1) [Golgi membrane]
   Genes: KEI1 [YDR367W] and AUR1 [YKL004W]
   Evidence: PMID 18296751, 9092515

50. IPC synthase (PI (1-18:0, 2-18:1) ceramide-2' (C24)) (r_3450), EC 2.-.-.-
   ceramide-2' (C24) [Golgi] + 1-phosphatidyl-1D-myo-inositol (1-18:0, 2-18:1) [Golgi membrane] -> inositol-P-ceramide B' (C24) [Golgi] + diglyceride (1-18:0, 2-18:1) [Golgi membrane]
   Genes: KEI1 [YDR367W] and AUR1 [YKL004W]
   Evidence: PMID 18296751, 9092515

51. IPC synthase (PI (1-18:1, 2-18:1) ceramide-2' (C24)) (r_3451), EC 2.-.-.-
   ceramide-2' (C24) [Golgi] + 1-phosphatidyl-1D-myo-inositol (1-18:1, 2-18:1) [Golgi membrane] -> inositol-P-ceramide B' (C24) [Golgi] + diglyceride (1-18:1, 2-18:1) [Golgi membrane]
   Genes: KEI1 [YDR367W] and AUR1 [YKL004W]
   Evidence: PMID 18296751, 9092515

52. IPC synthase (PI (1-16:0, 2-16:1) ceramide-2' (C26)) (r_3452), EC 2.-.-.-
   ceramide-2' (C26) [Golgi] + 1-phosphatidyl-1D-myo-inositol (1-16:0, 2-16:1) [Golgi membrane] -> inositol-P-ceramide B' (C26) [Golgi] + diglyceride (1-16:0, 2-16:1) [Golgi membrane]
   Genes: KEI1 [YDR367W] and AUR1 [YKL004W]
   Evidence: PMID 18296751, 9092515

53. MIPC synthase (r_0750), EC 2.-.-.-, 2.4.-.-
   GDP-alpha-D-mannose + inositol-P-ceramide B' (C26) -> GDP + H+ + mannosylinositol phosphorylceramide B' (C26)  (Golgi)
   Genes: (CSG2 [YBR036C] and CSH1 [YBR161W]) or (CSG2 [YBR036C] and SUR1 [YPL057C])
   Evidence: PMID 12954640, 18296751
   Note: model.S(604,600) curated (PR #222)

54. inositolphosphotransferase (PI (1-16:0, 2-16:1) MIPC-B' (C26)) (r_3372), EC 2.-.-.-
   mannosylinositol phosphorylceramide B' (C26) [Golgi] + 1-phosphatidyl-1D-myo-inositol (1-16:0, 2-16:1) [Golgi membrane] -> inositol phosphomannosylinositol phosphoceramide B' (C26) [Golgi] + diglyceride (1-16:0, 2-16:1) [Golgi membrane]
   Genes: IPT1 [YDR072C]
   Evidence: PMID 18296751, 9368028

55. inositolphosphotransferase (PI (1-16:1, 2-16:1) MIPC-B' (C26)) (r_3373), EC 2.-.-.-
   mannosylinositol phosphorylceramide B' (C26) [Golgi] + 1-phosphatidyl-1D-myo-inositol (1-16:1, 2-16:1) [Golgi membrane] -> inositol phosphomannosylinositol phosphoceramide B' (C26) [Golgi] + diglyceride (1-16:1, 2-16:1) [Golgi membrane]
   Genes: IPT1 [YDR072C]
   Evidence: PMID 18296751, 9368028

56. inositolphosphotransferase (PI (1-18:0, 2-16:1) MIPC-B' (C26)) (r_3374), EC 2.-.-.-
   mannosylinositol phosphorylceramide B' (C26) [Golgi] + 1-phosphatidyl-1D-myo-inositol (1-18:0, 2-16:1) [Golgi membrane] -> inositol phosphomannosylinositol phosphoceramide B' (C26) [Golgi] + diglyceride (1-18:0, 2-16:1) [Golgi membrane]
   Genes: IPT1 [YDR072C]
   Evidence: PMID 18296751, 9368028

57. inositolphosphotransferase (PI (1-18:1, 2-16:1) MIPC-B' (C26)) (r_3375), EC 2.-.-.-
   mannosylinositol phosphorylceramide B' (C26) [Golgi] + 1-phosphatidyl-1D-myo-inositol (1-18:1, 2-16:1) [Golgi membrane] -> inositol phosphomannosylinositol phosphoceramide B' (C26) [Golgi] + diglyceride (1-18:1, 2-16:1) [Golgi membrane]
   Genes: IPT1 [YDR072C]
   Evidence: PMID 18296751, 9368028

58. inositolphosphotransferase (PI (1-16:0, 2-18:1) MIPC-B' (C26)) (r_3376), EC 2.-.-.-
   mannosylinositol phosphorylceramide B' (C26) [Golgi] + 1-phosphatidyl-1D-myo-inositol (1-16:0, 2-18:1) [Golgi membrane] -> inositol phosphomannosylinositol phosphoceramide B' (C26) [Golgi] + diglyceride (1-16:0, 2-18:1) [Golgi membrane]
   Genes: IPT1 [YDR072C]
   Evidence: PMID 18296751, 9368028

59. inositolphosphotransferase (PI (1-16:1, 2-18:1) MIPC-B' (C26)) (r_3377), EC 2.-.-.-
   mannosylinositol phosphorylceramide B' (C26) [Golgi] + 1-phosphatidyl-1D-myo-inositol (1-16:1, 2-18:1) [Golgi membrane] -> inositol phosphomannosylinositol phosphoceramide B' (C26) [Golgi] + diglyceride (1-16:1, 2-18:1) [Golgi membrane]
   Genes: IPT1 [YDR072C]
   Evidence: PMID 18296751, 9368028

60. inositolphosphotransferase (PI (1-18:0, 2-18:1) MIPC-B' (C26)) (r_3378), EC 2.-.-.-
   mannosylinositol phosphorylceramide B' (C26) [Golgi] + 1-phosphatidyl-1D-myo-inositol (1-18:0, 2-18:1) [Golgi membrane] -> inositol phosphomannosylinositol phosphoceramide B' (C26) [Golgi] + diglyceride (1-18:0, 2-18:1) [Golgi membrane]
   Genes: IPT1 [YDR072C]
   Evidence: PMID 18296751, 9368028

61. inositolphosphotransferase (PI (1-18:1, 2-18:1) MIPC-B' (C26)) (r_3379), EC 2.-.-.-
   mannosylinositol phosphorylceramide B' (C26) [Golgi] + 1-phosphatidyl-1D-myo-inositol (1-18:1, 2-18:1) [Golgi membrane] -> inositol phosphomannosylinositol phosphoceramide B' (C26) [Golgi] + diglyceride (1-18:1, 2-18:1) [Golgi membrane]
   Genes: IPT1 [YDR072C]
   Evidence: PMID 18296751, 9368028

62. IPC synthase (PI (1-16:1, 2-16:1) ceramide-2' (C26)) (r_3453), EC 2.-.-.-
   ceramide-2' (C26) [Golgi] + 1-phosphatidyl-1D-myo-inositol (1-16:1, 2-16:1) [Golgi membrane] -> inositol-P-ceramide B' (C26) [Golgi] + diglyceride (1-16:1, 2-16:1) [Golgi membrane]
   Genes: KEI1 [YDR367W] and AUR1 [YKL004W]
   Evidence: PMID 18296751, 9092515

63. IPC synthase (PI (1-18:0, 2-16:1) ceramide-2' (C26)) (r_3454), EC 2.-.-.-
   ceramide-2' (C26) [Golgi] + 1-phosphatidyl-1D-myo-inositol (1-18:0, 2-16:1) [Golgi membrane] -> inositol-P-ceramide B' (C26) [Golgi] + diglyceride (1-18:0, 2-16:1) [Golgi membrane]
   Genes: KEI1 [YDR367W] and AUR1 [YKL004W]
   Evidence: PMID 18296751, 9092515

64. IPC synthase (PI (1-18:1, 2-16:1) ceramide-2' (C26)) (r_3455), EC 2.-.-.-
   ceramide-2' (C26) [Golgi] + 1-phosphatidyl-1D-myo-inositol (1-18:1, 2-16:1) [Golgi membrane] -> inositol-P-ceramide B' (C26) [Golgi] + diglyceride (1-18:1, 2-16:1) [Golgi membrane]
   Genes: KEI1 [YDR367W] and AUR1 [YKL004W]
   Evidence: PMID 18296751, 9092515

65. IPC synthase (PI (1-16:0, 2-18:1) ceramide-2' (C26)) (r_3456), EC 2.-.-.-
   ceramide-2' (C26) [Golgi] + 1-phosphatidyl-1D-myo-inositol (1-16:0, 2-18:1) [Golgi membrane] -> inositol-P-ceramide B' (C26) [Golgi] + diglyceride (1-16:0, 2-18:1) [Golgi membrane]
   Genes: KEI1 [YDR367W] and AUR1 [YKL004W]
   Evidence: PMID 18296751, 9092515

66. IPC synthase (PI (1-16:1, 2-18:1) ceramide-2' (C26)) (r_3457), EC 2.-.-.-
   ceramide-2' (C26) [Golgi] + 1-phosphatidyl-1D-myo-inositol (1-16:1, 2-18:1) [Golgi membrane] -> inositol-P-ceramide B' (C26) [Golgi] + diglyceride (1-16:1, 2-18:1) [Golgi membrane]
   Genes: KEI1 [YDR367W] and AUR1 [YKL004W]
   Evidence: PMID 18296751, 9092515

67. IPC synthase (PI (1-18:0, 2-18:1) ceramide-2' (C26)) (r_3458), EC 2.-.-.-
   ceramide-2' (C26) [Golgi] + 1-phosphatidyl-1D-myo-inositol (1-18:0, 2-18:1) [Golgi membrane] -> inositol-P-ceramide B' (C26) [Golgi] + diglyceride (1-18:0, 2-18:1) [Golgi membrane]
   Genes: KEI1 [YDR367W] and AUR1 [YKL004W]
   Evidence: PMID 18296751, 9092515

68. IPC synthase (PI (1-18:1, 2-18:1) ceramide-2' (C26)) (r_3459), EC 2.-.-.-
   ceramide-2' (C26) [Golgi] + 1-phosphatidyl-1D-myo-inositol (1-18:1, 2-18:1) [Golgi membrane] -> inositol-P-ceramide B' (C26) [Golgi] + diglyceride (1-18:1, 2-18:1) [Golgi membrane]
   Genes: KEI1 [YDR367W] and AUR1 [YKL004W]
   Evidence: PMID 18296751, 9092515

69. IPC synthase (PI (1-16:0, 2-16:1) ceramide-2 (C24)) (r_3460), EC 2.-.-.-
   ceramide-2 (C24) [Golgi] + 1-phosphatidyl-1D-myo-inositol (1-16:0, 2-16:1) [Golgi membrane] -> inositol-P-ceramide B (C24) [Golgi] + diglyceride (1-16:0, 2-16:1) [Golgi membrane]
   Genes: KEI1 [YDR367W] and AUR1 [YKL004W]
   Evidence: PMID 18296751, 9092515

70. MIPC synthase (r_0751), EC 2.-.-.-, 2.4.-.-
   GDP-alpha-D-mannose + inositol-P-ceramide B (C24) -> GDP + H+ + mannosylinositol phosphorylceramide B (C24)  (Golgi)
   Genes: (CSG2 [YBR036C] and CSH1 [YBR161W]) or (CSG2 [YBR036C] and SUR1 [YPL057C])
   Evidence: PMID 12954640, 18296751
   Note: model.S(604,601) curated (PR #222)

71. inositolphosphotransferase (PI (1-16:0, 2-16:1) MIPC-B (C24)) (r_3380), EC 2.-.-.-
   mannosylinositol phosphorylceramide B (C24) [Golgi] + 1-phosphatidyl-1D-myo-inositol (1-16:0, 2-16:1) [Golgi membrane] -> inositol phosphomannosylinositol phosphoceramide B (C24) [Golgi] + diglyceride (1-16:0, 2-16:1) [Golgi membrane]
   Genes: IPT1 [YDR072C]
   Evidence: PMID 18296751, 9368028

72. inositolphosphotransferase (PI (1-16:1, 2-16:1) MIPC-B (C24)) (r_3381), EC 2.-.-.-
   mannosylinositol phosphorylceramide B (C24) [Golgi] + 1-phosphatidyl-1D-myo-inositol (1-16:1, 2-16:1) [Golgi membrane] -> inositol phosphomannosylinositol phosphoceramide B (C24) [Golgi] + diglyceride (1-16:1, 2-16:1) [Golgi membrane]
   Genes: IPT1 [YDR072C]
   Evidence: PMID 18296751, 9368028

73. inositolphosphotransferase (PI (1-18:0, 2-16:1) MIPC-B (C24)) (r_3382), EC 2.-.-.-
   mannosylinositol phosphorylceramide B (C24) [Golgi] + 1-phosphatidyl-1D-myo-inositol (1-18:0, 2-16:1) [Golgi membrane] -> inositol phosphomannosylinositol phosphoceramide B (C24) [Golgi] + diglyceride (1-18:0, 2-16:1) [Golgi membrane]
   Genes: IPT1 [YDR072C]
   Evidence: PMID 18296751, 9368028

74. inositolphosphotransferase (PI (1-18:1, 2-16:1) MIPC-B (C24)) (r_3383), EC 2.-.-.-
   mannosylinositol phosphorylceramide B (C24) [Golgi] + 1-phosphatidyl-1D-myo-inositol (1-18:1, 2-16:1) [Golgi membrane] -> inositol phosphomannosylinositol phosphoceramide B (C24) [Golgi] + diglyceride (1-18:1, 2-16:1) [Golgi membrane]
   Genes: IPT1 [YDR072C]
   Evidence: PMID 18296751, 9368028

75. inositolphosphotransferase (PI (1-16:0, 2-18:1) MIPC-B (C24)) (r_3384), EC 2.-.-.-
   mannosylinositol phosphorylceramide B (C24) [Golgi] + 1-phosphatidyl-1D-myo-inositol (1-16:0, 2-18:1) [Golgi membrane] -> inositol phosphomannosylinositol phosphoceramide B (C24) [Golgi] + diglyceride (1-16:0, 2-18:1) [Golgi membrane]
   Genes: IPT1 [YDR072C]
   Evidence: PMID 18296751, 9368028

76. inositolphosphotransferase (PI (1-16:1, 2-18:1) MIPC-B (C24)) (r_3385), EC 2.-.-.-
   mannosylinositol phosphorylceramide B (C24) [Golgi] + 1-phosphatidyl-1D-myo-inositol (1-16:1, 2-18:1) [Golgi membrane] -> inositol phosphomannosylinositol phosphoceramide B (C24) [Golgi] + diglyceride (1-16:1, 2-18:1) [Golgi membrane]
   Genes: IPT1 [YDR072C]
   Evidence: PMID 18296751, 9368028

77. inositolphosphotransferase (PI (1-18:0, 2-18:1) MIPC-B (C24)) (r_3386), EC 2.-.-.-
   mannosylinositol phosphorylceramide B (C24) [Golgi] + 1-phosphatidyl-1D-myo-inositol (1-18:0, 2-18:1) [Golgi membrane] -> inositol phosphomannosylinositol phosphoceramide B (C24) [Golgi] + diglyceride (1-18:0, 2-18:1) [Golgi membrane]
   Genes: IPT1 [YDR072C]
   Evidence: PMID 18296751, 9368028

78. inositolphosphotransferase (PI (1-18:1, 2-18:1) MIPC-B (C24)) (r_3387), EC 2.-.-.-
   mannosylinositol phosphorylceramide B (C24) [Golgi] + 1-phosphatidyl-1D-myo-inositol (1-18:1, 2-18:1) [Golgi membrane] -> inositol phosphomannosylinositol phosphoceramide B (C24) [Golgi] + diglyceride (1-18:1, 2-18:1) [Golgi membrane]
   Genes: IPT1 [YDR072C]
   Evidence: PMID 18296751, 9368028

79. IPC synthase (PI (1-16:1, 2-16:1) ceramide-2 (C24)) (r_3461), EC 2.-.-.-
   ceramide-2 (C24) [Golgi] + 1-phosphatidyl-1D-myo-inositol (1-16:1, 2-16:1) [Golgi membrane] -> inositol-P-ceramide B (C24) [Golgi] + diglyceride (1-16:1, 2-16:1) [Golgi membrane]
   Genes: KEI1 [YDR367W] and AUR1 [YKL004W]
   Evidence: PMID 18296751, 9092515

80. IPC synthase (PI (1-18:0, 2-16:1) ceramide-2 (C24)) (r_3462), EC 2.-.-.-
   ceramide-2 (C24) [Golgi] + 1-phosphatidyl-1D-myo-inositol (1-18:0, 2-16:1) [Golgi membrane] -> inositol-P-ceramide B (C24) [Golgi] + diglyceride (1-18:0, 2-16:1) [Golgi membrane]
   Genes: KEI1 [YDR367W] and AUR1 [YKL004W]
   Evidence: PMID 18296751, 9092515

81. IPC synthase (PI (1-18:1, 2-16:1) ceramide-2 (C24)) (r_3463), EC 2.-.-.-
   ceramide-2 (C24) [Golgi] + 1-phosphatidyl-1D-myo-inositol (1-18:1, 2-16:1) [Golgi membrane] -> inositol-P-ceramide B (C24) [Golgi] + diglyceride (1-18:1, 2-16:1) [Golgi membrane]
   Genes: KEI1 [YDR367W] and AUR1 [YKL004W]
   Evidence: PMID 18296751, 9092515

82. IPC synthase (PI (1-16:0, 2-18:1) ceramide-2 (C24)) (r_3464), EC 2.-.-.-
   ceramide-2 (C24) [Golgi] + 1-phosphatidyl-1D-myo-inositol (1-16:0, 2-18:1) [Golgi membrane] -> inositol-P-ceramide B (C24) [Golgi] + diglyceride (1-16:0, 2-18:1) [Golgi membrane]
   Genes: KEI1 [YDR367W] and AUR1 [YKL004W]
   Evidence: PMID 18296751, 9092515

83. IPC synthase (PI (1-16:1, 2-18:1) ceramide-2 (C24)) (r_3465), EC 2.-.-.-
   ceramide-2 (C24) [Golgi] + 1-phosphatidyl-1D-myo-inositol (1-16:1, 2-18:1) [Golgi membrane] -> inositol-P-ceramide B (C24) [Golgi] + diglyceride (1-16:1, 2-18:1) [Golgi membrane]
   Genes: KEI1 [YDR367W] and AUR1 [YKL004W]
   Evidence: PMID 18296751, 9092515

84. IPC synthase (PI (1-18:0, 2-18:1) ceramide-2 (C24)) (r_3466), EC 2.-.-.-
   ceramide-2 (C24) [Golgi] + 1-phosphatidyl-1D-myo-inositol (1-18:0, 2-18:1) [Golgi membrane] -> inositol-P-ceramide B (C24) [Golgi] + diglyceride (1-18:0, 2-18:1) [Golgi membrane]
   Genes: KEI1 [YDR367W] and AUR1 [YKL004W]
   Evidence: PMID 18296751, 9092515

85. IPC synthase (PI (1-18:1, 2-18:1) ceramide-2 (C24)) (r_3467), EC 2.-.-.-
   ceramide-2 (C24) [Golgi] + 1-phosphatidyl-1D-myo-inositol (1-18:1, 2-18:1) [Golgi membrane] -> inositol-P-ceramide B (C24) [Golgi] + diglyceride (1-18:1, 2-18:1) [Golgi membrane]
   Genes: KEI1 [YDR367W] and AUR1 [YKL004W]
   Evidence: PMID 18296751, 9092515